bin43.mdl (vicru93/Community-scale-metabolic-modelling-in-AD): Reactions with no subsystem
Organism: an organism or community that the file does not name
75 reactions and 175 genes.

- ATP + CoA + fa6 => PPi + AMP + fa6coa in the cytosol. FACOAL160(ISO) (EC 6.2.1.3), encoded by bin43.fa_assembly.RAST.CDS.401_mRNA and bin43.fa_assembly.RAST.CDS.401.
- fa6coa + 1-isohexadecanoyl-sn-glycerol 3-phosphate => CoA + H+ + 1,2-diisohexadecanoyl-sn-glycerol 3-phosphate in the cytosol. isohexadecanoyl-1-acylglycerol-3-phosphate O-acyltransferase (EC 2.3.1.51), encoded by bin43.fa_assembly.RAST.CDS.132.
- Glycerol-3-phosphate + fa6coa => CoA + 1-isohexadecanoyl-sn-glycerol 3-phosphate in the cytosol. isohexadecanoyl-glycerol-3-phosphate O-acyltransferase (EC 2.3.1.15), encoded by bin43.fa_assembly.RAST.CDS.6 and bin43.fa_assembly.RAST.CDS.7 and bin43.fa_assembly.RAST.CDS.7_mRNA and bin43.fa_assembly.RAST.CDS.6_mRNA.
- 24 CDPglycerol + Diglucosyl-1,2 diisohexadecanoylglycerol <=> 24 CMP + 24 H+ + Isohexadecanoyllipoteichoic acid (n=24), linked, unsubstituted in the cytosol. isohexadecanoyl-lipoteichoic acid synthesis (n=24), linked, unsubstituted (EC 2.7.8.12), encoded by bin43.fa_assembly.RAST.CDS.212_mRNA and bin43.fa_assembly.RAST.CDS.212.
- H2O + Gly-Phe <=> Glycine + L-Phenylalanine in the cytosol. Gly-Phe aminopeptidase (EC 3.4.11.2), encoded by bin43.fa_assembly.RAST.CDS.485 and bin43.fa_assembly.RAST.CDS.485_mRNA.
- H2O + L-alanylglycine <=> Glycine + L-Alanine in the cytosol. aminopeptidase (EC 3.4.13.18), encoded by bin43.fa_assembly.RAST.CDS.485 and bin43.fa_assembly.RAST.CDS.485_mRNA.
- H2O + Gly-Tyr <=> Glycine + L-Tyrosine in the cytosol. Gly-Try aminopeptidase (EC 3.4.11.2), encoded by bin43.fa_assembly.RAST.CDS.485 and bin43.fa_assembly.RAST.CDS.485_mRNA.
- H2O + Gly-Gln <=> Glycine + L-Glutamine in the cytosol. aminopeptidase (EC 3.4.13.18), encoded by bin43.fa_assembly.RAST.CDS.485 and bin43.fa_assembly.RAST.CDS.485_mRNA.
- H2O + Gly-Cys <=> Glycine + L-Cysteine in the cytosol. Gly-Cys aminopeptidase (EC 3.4.11.2), encoded by bin43.fa_assembly.RAST.CDS.485 and bin43.fa_assembly.RAST.CDS.485_mRNA.
- 0.388589 L-Glutamate + 27.685 H2O + 35.595 ATP + 0.904338 Glycine + 0.759012 L-Alanine + 0.506271 L-Lysine + 0.356206 L-Aspartate + 0.437557 L-Arginine + 0.388589 L-Glutamine + 0.318295 L-Serine + 0.226677 L-Methionine + 0.0837204 L-Tryptophan + 0.274066 L-Phenylalanine + 0.21404 L-Tyrosine + 0.135058 L-Cysteine + 0.665814 L-Leucine + 0.140587 L-Histidine + 0.326983 L-Proline + 0.356206 L-Asparagine + 0.624744 L-Valine + 0.374372 L-Threonine + 0.428869 L-Isoleucine => Protein + 35.595 ADP + 35.595 Phosphate + 35.595 H+ in the cytosol. Protein synthesis (B. subtilis), encoded by bin43.fa_assembly.RAST.CDS.791_mRNA and bin43.fa_assembly.RAST.CDS.325_mRNA and bin43.fa_assembly.RAST.CDS.82 and bin43.fa_assembly.RAST.CDS.295_mRNA and bin43.fa_assembly.RAST.CDS.800 and bin43.fa_assembly.RAST.CDS.510_mRNA and bin43.fa_assembly.RAST.CDS.325 and bin43.fa_assembly.RAST.CDS.701 and bin43.fa_assembly.RAST.CDS.78_mRNA and bin43.fa_assembly.RAST.CDS.82_mRNA and bin43.fa_assembly.RAST.CDS.499_mRNA and bin43.fa_assembly.RAST.CDS.511_mRNA and bin43.fa_assembly.RAST.CDS.802_mRNA and bin43.fa_assembly.RAST.CDS.700 and bin43.fa_assembly.RAST.CDS.1021 and bin43.fa_assembly.RAST.CDS.488 and bin43.fa_assembly.RAST.CDS.9 and bin43.fa_assembly.RAST.CDS.891_mRNA and bin43.fa_assembly.RAST.CDS.791 and bin43.fa_assembly.RAST.CDS.496 and bin43.fa_assembly.RAST.CDS.36_mRNA and bin43.fa_assembly.RAST.CDS.90_mRNA and bin43.fa_assembly.RAST.CDS.491 and bin43.fa_assembly.RAST.CDS.504 and bin43.fa_assembly.RAST.CDS.494_mRNA and bin43.fa_assembly.RAST.CDS.830 and bin43.fa_assembly.RAST.CDS.498 and bin43.fa_assembly.RAST.CDS.800_mRNA and bin43.fa_assembly.RAST.CDS.500 and bin43.fa_assembly.RAST.CDS.261 and bin43.fa_assembly.RAST.CDS.490_mRNA and bin43.fa_assembly.RAST.CDS.1161 and bin43.fa_assembly.RAST.CDS.502 and bin43.fa_assembly.RAST.CDS.444_mRNA and bin43.fa_assembly.RAST.CDS.142_mRNA and bin43.fa_assembly.RAST.CDS.492 and bin43.fa_assembly.RAST.CDS.1077 and bin43.fa_assembly.RAST.CDS.500_mRNA and bin43.fa_assembly.RAST.CDS.702_mRNA and bin43.fa_assembly.RAST.CDS.705 and bin43.fa_assembly.RAST.CDS.888 and bin43.fa_assembly.RAST.CDS.1161_mRNA and bin43.fa_assembly.RAST.CDS.1024 and bin43.fa_assembly.RAST.CDS.78 and bin43.fa_assembly.RAST.CDS.283_mRNA and bin43.fa_assembly.RAST.CDS.515 and bin43.fa_assembly.RAST.CDS.376_mRNA and bin43.fa_assembly.RAST.CDS.702 and bin43.fa_assembly.RAST.CDS.830_mRNA and bin43.fa_assembly.RAST.CDS.495 and bin43.fa_assembly.RAST.CDS.493_mRNA and bin43.fa_assembly.RAST.CDS.489 and bin43.fa_assembly.RAST.CDS.578 and bin43.fa_assembly.RAST.CDS.570 and bin43.fa_assembly.RAST.CDS.444 and bin43.fa_assembly.RAST.CDS.705_mRNA and bin43.fa_assembly.RAST.CDS.498_mRNA and bin43.fa_assembly.RAST.CDS.495_mRNA and bin43.fa_assembly.RAST.CDS.383 and bin43.fa_assembly.RAST.CDS.90 and bin43.fa_assembly.RAST.CDS.1077_mRNA and bin43.fa_assembly.RAST.CDS.36 and bin43.fa_assembly.RAST.CDS.505 and bin43.fa_assembly.RAST.CDS.505_mRNA and bin43.fa_assembly.RAST.CDS.774_mRNA and bin43.fa_assembly.RAST.CDS.707_mRNA and bin43.fa_assembly.RAST.CDS.826_mRNA and bin43.fa_assembly.RAST.CDS.511 and bin43.fa_assembly.RAST.CDS.697 and bin43.fa_assembly.RAST.CDS.488_mRNA and bin43.fa_assembly.RAST.CDS.490 and bin43.fa_assembly.RAST.CDS.493 and bin43.fa_assembly.RAST.CDS.489_mRNA and bin43.fa_assembly.RAST.CDS.494 and bin43.fa_assembly.RAST.CDS.491_mRNA and bin43.fa_assembly.RAST.CDS.891 and bin43.fa_assembly.RAST.CDS.826 and bin43.fa_assembly.RAST.CDS.501_mRNA and bin43.fa_assembly.RAST.CDS.570_mRNA and bin43.fa_assembly.RAST.CDS.908 and bin43.fa_assembly.RAST.CDS.502_mRNA and bin43.fa_assembly.RAST.CDS.295 and bin43.fa_assembly.RAST.CDS.774 and bin43.fa_assembly.RAST.CDS.908_mRNA and bin43.fa_assembly.RAST.CDS.887 and bin43.fa_assembly.RAST.CDS.501 and bin43.fa_assembly.RAST.CDS.831_mRNA and bin43.fa_assembly.RAST.CDS.142 and bin43.fa_assembly.RAST.CDS.703 and bin43.fa_assembly.RAST.CDS.506_mRNA and bin43.fa_assembly.RAST.CDS.701_mRNA and bin43.fa_assembly.RAST.CDS.726 and bin43.fa_assembly.RAST.CDS.283 and bin43.fa_assembly.RAST.CDS.510 and bin43.fa_assembly.RAST.CDS.97_mRNA and bin43.fa_assembly.RAST.CDS.697_mRNA and bin43.fa_assembly.RAST.CDS.496_mRNA and bin43.fa_assembly.RAST.CDS.57 and bin43.fa_assembly.RAST.CDS.376 and bin43.fa_assembly.RAST.CDS.383_mRNA and bin43.fa_assembly.RAST.CDS.726_mRNA and bin43.fa_assembly.RAST.CDS.9_mRNA and bin43.fa_assembly.RAST.CDS.831 and bin43.fa_assembly.RAST.CDS.261_mRNA and bin43.fa_assembly.RAST.CDS.707 and bin43.fa_assembly.RAST.CDS.504_mRNA and bin43.fa_assembly.RAST.CDS.499 and bin43.fa_assembly.RAST.CDS.346 and bin43.fa_assembly.RAST.CDS.887_mRNA and bin43.fa_assembly.RAST.CDS.57_mRNA and bin43.fa_assembly.RAST.CDS.492_mRNA and bin43.fa_assembly.RAST.CDS.506 and bin43.fa_assembly.RAST.CDS.97 and bin43.fa_assembly.RAST.CDS.515_mRNA and bin43.fa_assembly.RAST.CDS.802.
- 0.0121667 DNA + 0.544167 Protein + 0.191167 mRNA + 0.00160004 CoA + 0.00160004 ACP + 0.00160004 NAD + 0.00160004 NADP + 0.00160004 K+ + 0.00160004 Mg + 0.00160004 fe3 + 0.00160004 Ca2+ + 0.00160004 Cl- + 0.00160004 Co2+ + 0.00160004 Cu2+ + 0.00160004 FAD + 0.00160004 Fe2+ + 0.00160004 Mn2+ + 0.00160004 Sulfate + 0.00160004 Zn2+ + 0.00160004 Pyridoxal phosphate + 0.00160004 Riboflavin + 0.00160004 S-Adenosyl-L-methionine + 0.00160004 10-Formyltetrahydrofolate + 0.00160004 Tetrahydrofolate + 0.00160004 5-Methyltetrahydrofolate + 0.00160004 GSH + 0.00160004 Heme + 0.00160004 Siroheme + 0.00160004 Spermidine + 0.00160004 Putrescine + 0.00160004 TPP + 0.00160004 Ubiquinone-8 + 0.00160004 2-Demethylmenaquinone 8 + 0.00160004 Menaquinone 8 + 0.00160004 Calomide + 0.0248035 Stearoylcardiolipin (B. subtilis) + 0.0248035 Phosphatidylglycerol dioctadecanoyl + 0.0248035 phosphatidylethanolamine dioctadecanoyl + 0.0320793 Lauroyl-KDO2-lipid IV(A) + 0.0320793 Bactoprenyl diphosphate + 0.0320793 Peptidoglycan polymer (n subunits) + 40 ATP + 40 H2O => 0.00160004 apo-ACP + 39.9984 Phosphate + 0.00160004 Dimethylbenzimidazole + 0.00160004 Cobinamide + 0.0320793 Peptidoglycan polymer (n-1 subunits) + 40 ADP + 40 H+ + Biomass in the cytosol. GramNegativeBiomass, no gene assigned.
- Undecaprenyl-diphospho-N-acetylmuramoyl--N-acetylglucosamine-L-ala-D-glu-meso-2-6-diaminopimeloyl-D-ala-D-ala + Peptidoglycan polymer (n-1 subunits) <=> Bactoprenyl diphosphate + Peptidoglycan polymer (n subunits) in the cytosol. Peptidoglycan subunit synthesis, encoded by bin43.fa_assembly.RAST.CDS.56.
- H2O + Gly-Leu <=> Glycine + L-Leucine in the cytosol. Gly-Leu aminopeptidase (EC 3.4.11.2), encoded by bin43.fa_assembly.RAST.CDS.485 and bin43.fa_assembly.RAST.CDS.485_mRNA.
- H2O + Gly-Met <=> Glycine + L-Methionine in the cytosol. aminopeptidase (EC 3.4.13.18), encoded by bin43.fa_assembly.RAST.CDS.485 and bin43.fa_assembly.RAST.CDS.485_mRNA.
- H2O + gly-asn-L <=> Glycine + L-Asparagine in the cytosol. methionyl aminopeptidase, encoded by bin43.fa_assembly.RAST.CDS.485 and bin43.fa_assembly.RAST.CDS.485_mRNA.
- H2O + H+ + met-L-ala-L <=> L-Alanine + L-Methionine in the cytosol. methionyl aminopeptidase, encoded by bin43.fa_assembly.RAST.CDS.485 and bin43.fa_assembly.RAST.CDS.485_mRNA.
- H2O + ala-L-Thr-L <=> L-Alanine + L-Threonine in the cytosol. methionyl aminopeptidase, encoded by bin43.fa_assembly.RAST.CDS.485 and bin43.fa_assembly.RAST.CDS.485_mRNA.
- H2O + ala-L-glu-L <=> L-Glutamate + L-Alanine in the cytosol. methionyl aminopeptidase, encoded by bin43.fa_assembly.RAST.CDS.485 and bin43.fa_assembly.RAST.CDS.485_mRNA.
- H2O + ala-L-asp-L <=> L-Alanine + L-Aspartate in the cytosol. aminopeptidase (EC 3.4.13.18), encoded by bin43.fa_assembly.RAST.CDS.485 and bin43.fa_assembly.RAST.CDS.485_mRNA.
- H2O + Ala-His <=> L-Alanine + L-Histidine in the cytosol. aminopeptidase (EC 3.4.13.18), encoded by bin43.fa_assembly.RAST.CDS.485 and bin43.fa_assembly.RAST.CDS.485_mRNA.
- Pyruvate + UTP => UDP + Phosphoenolpyruvate + H+ in the cytosol. UTP:pyruvate 2-O-phosphotransferase (EC 2.7.1.40), encoded by bin43.fa_assembly.RAST.CDS.905 and bin43.fa_assembly.RAST.CDS.905_mRNA.
- H2O + gly-pro-L => Glycine + L-Proline in the cytosol. methionyl aminopeptidase, encoded by bin43.fa_assembly.RAST.CDS.485 and bin43.fa_assembly.RAST.CDS.485_mRNA.
- ATP + CoA + fa4 => PPi + AMP + fa4coa in the cytosol. FACOAL150(anteiso) (EC 6.2.1.3), encoded by bin43.fa_assembly.RAST.CDS.401_mRNA and bin43.fa_assembly.RAST.CDS.401.
- Glycerol-3-phosphate + fa4coa => CoA + 1-anteisopentadecanoyl-sn-glycerol 3-phosphate in the cytosol. anteisopentadecanoyl-glycerol-3-phosphate O-acyltransferase (EC 2.3.1.15), encoded by bin43.fa_assembly.RAST.CDS.6 and bin43.fa_assembly.RAST.CDS.7 and bin43.fa_assembly.RAST.CDS.7_mRNA and bin43.fa_assembly.RAST.CDS.6_mRNA.
- fa4coa + 1-anteisopentadecanoyl-sn-glycerol 3-phosphate => CoA + H+ + 1,2-dianteisopentadecanoyl-sn-glycerol 3-phosphate in the cytosol. anteisopentadecanoyl-1-acylglycerol-3-phosphate O-acyltransferase (EC 2.3.1.51), encoded by bin43.fa_assembly.RAST.CDS.132.
- H+ + strcoa + 1-octadecanoyl-sn-glycerol 3-phosphate => CoA + 1,2-dioctadecanoyl-sn-glycerol 3-phosphate in the cytosol. stearoyl-1-acylglycerol-3-phosphate O-acyltransferase (EC 2.3.1.51), encoded by bin43.fa_assembly.RAST.CDS.132.
- 24 CDPglycerol + Diglucosyl-1,2 diisoheptadecanoylglycerol <=> 24 CMP + 24 H+ + Isoheptadecanoyllipoteichoic acid (n=24), linked, unsubstituted in the cytosol. isoheptadecanoyl-lipoteichoic acid synthesis (n=24), linked, unsubstituted (EC 2.7.8.12), encoded by bin43.fa_assembly.RAST.CDS.212_mRNA and bin43.fa_assembly.RAST.CDS.212.
- Acetyl-CoA + Carboxybiotin-carboxyl-carrier protein => Malonyl-CoA + Holo-[carboxylase] in the cytosol. Acetyl-CoA:carbon-dioxide ligase (ADP-forming) (EC 6.4.1.2), encoded by bin43.fa_assembly.RAST.CDS.128.
- 24 CDPglycerol + Diglucosyl-1,2 distearoylglycerol <=> 24 CMP + 24 H+ + Stearoyllipoteichoic acid (n=24), linked, unsubstituted in the cytosol. stearoyl-lipoteichoic acid synthesis (n=24), linked, unsubstituted (EC 2.7.8.12), encoded by bin43.fa_assembly.RAST.CDS.212_mRNA and bin43.fa_assembly.RAST.CDS.212.
- H2O + NAD + Aminoacetaldehyde => NADH + Glycine + 2 H+ in the cytosol. aldehyde dehydrogenase (aminoacetaldehyde, NAD), encoded by bin43.fa_assembly.RAST.CDS.104 and bin43.fa_assembly.RAST.CDS.104_mRNA.
- H2O + Ala-Leu => L-Alanine + L-Leucine in the cytosol. aminopeptidase (EC 3.4.13.18), encoded by bin43.fa_assembly.RAST.CDS.485 and bin43.fa_assembly.RAST.CDS.485_mRNA.
- 24 CDPglycerol + Diglucosyl-1,2 diisotetradecanoylglycerol <=> 24 CMP + 24 H+ + Isotetradecanoyllipoteichoic acid (n=24), linked, unsubstituted in the cytosol. isotetradecanoyl-lipoteichoic acid synthesis (n=24), linked, unsubstituted (EC 2.7.8.12), encoded by bin43.fa_assembly.RAST.CDS.212_mRNA and bin43.fa_assembly.RAST.CDS.212.
- Pyruvate + CTP => Phosphoenolpyruvate + H+ + CDP in the cytosol. CTP:pyruvate 2-O-phosphotransferase (EC 2.7.1.40), encoded by bin43.fa_assembly.RAST.CDS.905 and bin43.fa_assembly.RAST.CDS.905_mRNA.
- ATP + CoA + fa12 => PPi + AMP + fa12coa in the cytosol. FACOAL170(anteiso) (EC 6.2.1.3), encoded by bin43.fa_assembly.RAST.CDS.401_mRNA and bin43.fa_assembly.RAST.CDS.401.
- fa12coa + 1-anteisoheptadecanoyl-sn-glycerol 3-phosphate => CoA + H+ + 1,2-dianteisoheptadecanoyl-sn-glycerol 3-phosphate in the cytosol. anteisoheptadecanoyl-1-acylglycerol-3-phosphate O-acyltransferase (EC 2.3.1.51), encoded by bin43.fa_assembly.RAST.CDS.132.
- Glycerol-3-phosphate + fa12coa => CoA + 1-anteisoheptadecanoyl-sn-glycerol 3-phosphate in the cytosol. anteisoheptadecanoyl-glycerol-3-phosphate O-acyltransferase (EC 2.3.1.15), encoded by bin43.fa_assembly.RAST.CDS.6 and bin43.fa_assembly.RAST.CDS.7 and bin43.fa_assembly.RAST.CDS.7_mRNA and bin43.fa_assembly.RAST.CDS.6_mRNA.
- Glycerol-3-phosphate + Myristoyl-CoA => CoA + 1-tetradecanoyl-sn-glycerol 3-phosphate in the cytosol. myristoyl-glycerol-3-phosphate O-acyltransferase (EC 2.3.1.15), encoded by bin43.fa_assembly.RAST.CDS.6 and bin43.fa_assembly.RAST.CDS.7 and bin43.fa_assembly.RAST.CDS.7_mRNA and bin43.fa_assembly.RAST.CDS.6_mRNA.
- H+ + Myristoyl-CoA + 1-tetradecanoyl-sn-glycerol 3-phosphate => CoA + 1,2-ditetradecanoyl-sn-glycerol 3-phosphate in the cytosol. myristoyl-1-acylglycerol-3-phosphate O-acyltransferase (EC 2.3.1.51), encoded by bin43.fa_assembly.RAST.CDS.132.
- 24 CDPglycerol + Diglucosyl-1,2 dianteisopentadecanoylglycerol <=> 24 CMP + 24 H+ + Anteisopentadecanoyllipoteichoic acid (n=24), linked, unsubstituted in the cytosol. anteisopentadecanoyl-lipoteichoic acid synthesis (n=24), linked, unsubstituted (EC 2.7.8.12), encoded by bin43.fa_assembly.RAST.CDS.212_mRNA and bin43.fa_assembly.RAST.CDS.212.
- 24 CDPglycerol + Diglucosyl-1,2 dianteisoheptadecanoylglycerol <=> 24 CMP + 24 H+ + Anteisoheptadecanoyllipoteichoic acid (n=24), linked, unsubstituted in the cytosol. anteisoheptadecanoyl-lipoteichoic acid synthesis (n=24), linked, unsubstituted (EC 2.7.8.12), encoded by bin43.fa_assembly.RAST.CDS.212_mRNA and bin43.fa_assembly.RAST.CDS.212.
- 0.516638 dATP + 0.516638 dGTP + 0.516638 dCTP + 0.516638 TTP => DNA + 2.06655 PPi in the cytosol. DNA synthesis, encoded by bin43.fa_assembly.RAST.CDS.1093 and bin43.fa_assembly.RAST.CDS.865 and bin43.fa_assembly.RAST.CDS.569_mRNA and bin43.fa_assembly.RAST.CDS.39 and bin43.fa_assembly.RAST.CDS.829 and bin43.fa_assembly.RAST.CDS.103_mRNA and bin43.fa_assembly.RAST.CDS.671_mRNA and bin43.fa_assembly.RAST.CDS.323_mRNA and bin43.fa_assembly.RAST.CDS.374_mRNA and bin43.fa_assembly.RAST.CDS.37_mRNA and bin43.fa_assembly.RAST.CDS.1093_mRNA and bin43.fa_assembly.RAST.CDS.569 and bin43.fa_assembly.RAST.CDS.323 and bin43.fa_assembly.RAST.CDS.965 and bin43.fa_assembly.RAST.CDS.671 and bin43.fa_assembly.RAST.CDS.279 and bin43.fa_assembly.RAST.CDS.374 and bin43.fa_assembly.RAST.CDS.829_mRNA and bin43.fa_assembly.RAST.CDS.103 and bin43.fa_assembly.RAST.CDS.37 and bin43.fa_assembly.RAST.CDS.279_mRNA and bin43.fa_assembly.RAST.CDS.965_mRNA and bin43.fa_assembly.RAST.CDS.39_mRNA.
- ATP + CoA + fa1 => PPi + AMP + fa1coa in the cytosol. FACOAL140(ISO) (EC 6.2.1.3), encoded by bin43.fa_assembly.RAST.CDS.401_mRNA and bin43.fa_assembly.RAST.CDS.401.
- fa1coa + 1-isotetradecanoyl-sn-glycerol 3-phosphate => CoA + H+ + 1,2-diisotetradecanoyl-sn-glycerol 3-phosphate in the cytosol. isotetradecanoyl-1-acylglycerol-3-phosphate O-acyltransferase (EC 2.3.1.51), encoded by bin43.fa_assembly.RAST.CDS.132.
- Glycerol-3-phosphate + fa1coa => CoA + 1-isotetradecanoyl-sn-glycerol 3-phosphate in the cytosol. isotetradecanoyl-glycerol-3-phosphate O-acyltransferase (EC 2.3.1.15), encoded by bin43.fa_assembly.RAST.CDS.6 and bin43.fa_assembly.RAST.CDS.7 and bin43.fa_assembly.RAST.CDS.7_mRNA and bin43.fa_assembly.RAST.CDS.6_mRNA.
- H+ + Glycerol-3-phosphate + Palmitoyl-CoA => CoA + 1-hexadecanoyl-sn-glycerol 3-phosphate in the cytosol. glycerol-3-phosphate: acyl-coa acyltransferase (16:0) (EC 2.3.1.15), encoded by bin43.fa_assembly.RAST.CDS.6 and bin43.fa_assembly.RAST.CDS.7 and bin43.fa_assembly.RAST.CDS.7_mRNA and bin43.fa_assembly.RAST.CDS.6_mRNA.
- Palmitoyl-CoA + 1-hexadecanoyl-sn-glycerol 3-phosphate => CoA + 1,2-dihexadecanoyl-sn-glycerol 3-phosphate in the cytosol. palmitoyl-1-acylglycerol-3-phosphate O-acyltransferase (EC 2.3.1.51), encoded by bin43.fa_assembly.RAST.CDS.132.
- ATP + CoA + fa11 => PPi + AMP + fa11coa in the cytosol. FACOAL170(ISO) (EC 6.2.1.3), encoded by bin43.fa_assembly.RAST.CDS.401_mRNA and bin43.fa_assembly.RAST.CDS.401.
- Glycerol-3-phosphate + fa11coa => CoA + 1-isoheptadecanoyl-sn-glycerol 3-phosphate in the cytosol. isoheptadecanoyl-glycerol-3-phosphate O-acyltransferase (EC 2.3.1.15), encoded by bin43.fa_assembly.RAST.CDS.6 and bin43.fa_assembly.RAST.CDS.7 and bin43.fa_assembly.RAST.CDS.7_mRNA and bin43.fa_assembly.RAST.CDS.6_mRNA.
- fa11coa + 1-isoheptadecanoyl-sn-glycerol 3-phosphate => CoA + H+ + 1,2-diisoheptadecanoyl-sn-glycerol 3-phosphate in the cytosol. isoheptadecanoyl-1-acylglycerol-3-phosphate O-acyltransferase (EC 2.3.1.51), encoded by bin43.fa_assembly.RAST.CDS.132.
- 24 CDPglycerol + Diglucosyl-1,2 diisopentadecanoylglycerol <=> 24 CMP + 24 H+ + Isopentadecanoyllipoteichoic acid (n=24), linked, unsubstituted in the cytosol. isopentadecanoyl-lipoteichoic acid synthesis (n=24), linked, unsubstituted (EC 2.7.8.12), encoded by bin43.fa_assembly.RAST.CDS.212_mRNA and bin43.fa_assembly.RAST.CDS.212.
- ATP + CoA + fa3 => PPi + AMP + fa3coa in the cytosol. FACOAL150(ISO) (EC 6.2.1.3), encoded by bin43.fa_assembly.RAST.CDS.401_mRNA and bin43.fa_assembly.RAST.CDS.401.
- Glycerol-3-phosphate + fa3coa => CoA + 1-isopentadecanoyl-sn-glycerol 3-phosphate in the cytosol. isopentadecanoyl-glycerol-3-phosphate O-acyltransferase (EC 2.3.1.15), encoded by bin43.fa_assembly.RAST.CDS.6 and bin43.fa_assembly.RAST.CDS.7 and bin43.fa_assembly.RAST.CDS.7_mRNA and bin43.fa_assembly.RAST.CDS.6_mRNA.
- fa3coa + 1-isopentadecanoyl-sn-glycerol 3-phosphate => CoA + H+ + 1,2-diisopentadecanoyl-sn-glycerol 3-phosphate in the cytosol. isopentadecanoyl-1-acylglycerol-3-phosphate O-acyltransferase (EC 2.3.1.51), encoded by bin43.fa_assembly.RAST.CDS.132.
- 24 CDPglycerol + Diglucosyl-1,2 dimyristoylglycerol <=> 24 CMP + 24 H+ + Myristoyllipoteichoic acid (n=24), linked, unsubstituted in the cytosol. myristoyl-lipoteichoic acid synthesis (n=24), linked, unsubstituted (EC 2.7.8.12), encoded by bin43.fa_assembly.RAST.CDS.212_mRNA and bin43.fa_assembly.RAST.CDS.212.
- 45 CDPglycerol + N-Acetyl-beta-D-mannosaminyl-1,4-N-acetyl-D- glucosaminyldiphosphoundecaprenol <=> 45 CMP + 45 H+ + Prenol-45n teichoic acid in the cytosol. CDP-glycerol:poly(glycerophosphate) glycerophosphotransferase (EC 2.7.8.12), encoded by bin43.fa_assembly.RAST.CDS.212_mRNA and bin43.fa_assembly.RAST.CDS.212.
- 0.524496 ATP + 0.644609 GTP + 0.400378 CTP + 0.432409 UTP => mRNA + 2.00189 PPi in the cytosol. mRNA synthesis, encoded by bin43.fa_assembly.RAST.CDS.443_mRNA and bin43.fa_assembly.RAST.CDS.704 and bin43.fa_assembly.RAST.CDS.966 and bin43.fa_assembly.RAST.CDS.76 and bin43.fa_assembly.RAST.CDS.275_mRNA and bin43.fa_assembly.RAST.CDS.966_mRNA and bin43.fa_assembly.RAST.CDS.704_mRNA and bin43.fa_assembly.RAST.CDS.274 and bin43.fa_assembly.RAST.CDS.443 and bin43.fa_assembly.RAST.CDS.275 and bin43.fa_assembly.RAST.CDS.76_mRNA and bin43.fa_assembly.RAST.CDS.35 and bin43.fa_assembly.RAST.CDS.917_mRNA and bin43.fa_assembly.RAST.CDS.35_mRNA and bin43.fa_assembly.RAST.CDS.274_mRNA and bin43.fa_assembly.RAST.CDS.917.
- 24 CDPglycerol + Diglucosyl-1,2 dipalmitoylglycerol <=> 24 CMP + 24 H+ + Palmitoyllipoteichoic acid (n=24), linked, unsubstituted in the cytosol. palmitoyl-lipoteichoic acid synthesis (n=24), linked, unsubstituted (EC 2.7.8.12), encoded by bin43.fa_assembly.RAST.CDS.212_mRNA and bin43.fa_assembly.RAST.CDS.212.
- 2 H+ + 2 Reducedferredoxin <=> 2 Oxidizedferredoxin + H2 in the cytosol. hydrogen:ferredoxin oxidoreductase (EC 1.12.7.2, 1.12.99.-), encoded by bin43.fa_assembly.RAST.CDS.244 and bin43.fa_assembly.RAST.CDS.138.
- Isopentenyldiphosphate + trans,trans,cis-Geranylgeranyl diphosphate => PPi + H+ + ditrans,dicis-Pentaprenyl diphosphate in the cytosol. trans,trans,cis-geranylgeranyl-diphosphate:isopentenyl-diphosphategeranylgeranylcistransferase (EC 2.5.1.31, 2.5.1.-), encoded by bin43.fa_assembly.RAST.CDS.140_mRNA and bin43.fa_assembly.RAST.CDS.140.
- Isopentenyldiphosphate + ditrans,dicis-Pentaprenyl diphosphate => PPi + H+ + ditrans,tricis-Hexaprenyl diphosphate in the cytosol. ditrans,dicis-pentaprenyl-diphosphate:isopentenyl-diphosphatepentaprenylcistransferase (EC 2.5.1.31, 2.5.1.-), encoded by bin43.fa_assembly.RAST.CDS.140_mRNA and bin43.fa_assembly.RAST.CDS.140.
- Isopentenyldiphosphate + ditrans,tricis-Hexaprenyl diphosphate => PPi + H+ + ditrans,tetracis-Heptaprenyl diphosphate in the cytosol. ditrans,tricis-hexaprenyl-diphosphate:isopentenyl-diphosphatehexaprenylcistransferase (EC 2.5.1.31, 2.5.1.-), encoded by bin43.fa_assembly.RAST.CDS.140_mRNA and bin43.fa_assembly.RAST.CDS.140.
- Isopentenyldiphosphate + ditrans,tetracis-Heptaprenyl diphosphate => PPi + H+ + ditrans,pentacis-Octaprenyl diphosphate in the cytosol. ditrans,tetracis-heptaprenyl-diphosphate:isopentenyl-diphosphateheptaprenylcistransferase (EC 2.5.1.31, 2.5.1.-), encoded by bin43.fa_assembly.RAST.CDS.140_mRNA and bin43.fa_assembly.RAST.CDS.140.
- Isopentenyldiphosphate + ditrans,pentacis-Octaprenyl diphosphate => PPi + H+ + ditrans,hexacis-Nonaprenyl diphosphate in the cytosol. ditrans,pentacis-octaprenyl-diphosphate:isopentenyl-diphosphateoctaprenylcistransferase (EC 2.5.1.31, 2.5.1.-), encoded by bin43.fa_assembly.RAST.CDS.140_mRNA and bin43.fa_assembly.RAST.CDS.140.
- Isopentenyldiphosphate + ditrans,hexacis-Nonaprenyl diphosphate => PPi + H+ + all trans Decaprenyl diphosphate in the cytosol. ditrans,hexacis-nonaprenyl-diphosphate:isopentenyl-diphosphatenonaprenylcistransferase (EC 2.5.1.31, 2.5.1.-), encoded by bin43.fa_assembly.RAST.CDS.140_mRNA and bin43.fa_assembly.RAST.CDS.140.
- Isopentenyldiphosphate + all trans Decaprenyl diphosphate => PPi + H+ + Bactoprenyl diphosphate in the cytosol. di-trans,poly-cis-decaprenyl-diphosphate:isopentenyl-diphosphate undecaprenylcistransferase (EC 2.5.1.31, 2.5.1.-), encoded by bin43.fa_assembly.RAST.CDS.140_mRNA and bin43.fa_assembly.RAST.CDS.140.
- H2O + 5-Hydroxyisourate => CO2 + H+ + (R)-Allantoin in the cytosol. rxn04132, no gene assigned.
- H2O + 5-Hydroxyisourate => CO2 + H+ + Allantoin in the cytosol. rxn04133, no gene assigned.
- NH3 + Glyoxalate => H2O + Iminoglycine in the cytosol. RXN-13329, no gene assigned.
- Myristoyl-CoA + ACP => CoA + Myristoyl-ACP in the cytosol. [Acyl-carrier-protein] acetyltransferase, no gene assigned.
- NAD + Myristoyl-ACP => NADH + 2 H+ + Tetradecenoyl-ACP in the cytosol. Myristoyl-[acyl-carrier protein] synthase, no gene assigned.
- H2O + Tetradecenoyl-ACP => HMA in the cytosol. (3R)-3-Hydroxypalmitoyl-[acyl-carrier-protein] hydro-lyase, no gene assigned.
- all-trans-Heptaprenyl diphosphate + Isopentenyldiphosphate => Farnesylfarnesylgeraniol + PPi + H+ in the cytosol. rxn12008 (EC 2.5.1.-), no gene assigned.
- 2 Phosphatidylglycerol dioctadecanoyl => Glycerol + Stearoylcardiolipin (B. subtilis) in the cytosol. stearoyl-cardiolipin synthase, no gene assigned.
- AMP + UTP + H+ => ADP + UDP in the cytosol. Uridine triphosphate:AMP phosphotransferase (EC 2.7.4.10), no gene assigned.
- NADH + H+ + Tiglyl-CoA => NAD + 2-Methylbutyryl-CoA in the cytosol. 2-methyl-branched-chain-acyl-CoA:NAD+ 2-oxidoreductase (EC 1.3.1.52), no gene assigned.